Glycine, serine and threonine metabolism in Lactiplantibacillus plantarum
Subsystem of Lactobacillus plantarum strain LL441 (Tjmoutinho/Lactobacillus), a genome-scale metabolic model of Lactiplantibacillus plantarum. It holds 21 reactions and 30 genes.
The model file names no subsystems; reactions are grouped by the subsystem or pathway that their identifiers have in BiGG, VMH, KEGG or MetaCyc, so a group may be only a fragment of its pathway.

1. ATP:L-aspartate 4-phosphotransferase, EC 2.7.2.4
   ATP + L-Aspartate <-> ADP + 4-Phospho-L-aspartate  (cytosol)
   Genes: (1590_._309_._peg_._1119 or 1590_._309_._peg_._2306 or 1590_._309_._peg_._2307) or 1590_._309_._peg_._877

2. L-Aspartate-4-semialdehyde:NADP+ oxidoreductase (phosphorylating), EC 1.2.1.11
   NADPH + H+ + 4-Phospho-L-aspartate -> NADP + Phosphate + L-Aspartate4-semialdehyde  (cytosol)
   Genes: 1590_._309_._peg_._2553 or 1590_._309_._peg_._2553

3. L-Homoserine:NAD+ oxidoreductase, EC 1.1.1.3
   NAD + L-Homoserine <-> NADH + H+ + L-Aspartate4-semialdehyde  (cytosol)
   Genes: (1590_._309_._peg_._1099 or 1590_._309_._peg_._2524) or (1590_._309_._peg_._1099 or 1590_._309_._peg_._2524)

4. L-Homoserine:NADP+ oxidoreductase, EC 1.1.1.3
   NADP + L-Homoserine <-> NADPH + H+ + L-Aspartate4-semialdehyde  (cytosol)
   Genes: (1590_._309_._peg_._1099 or 1590_._309_._peg_._2524) or (1590_._309_._peg_._1099 or 1590_._309_._peg_._2524)

5. ATP:(R)-glycerate 3-phosphotransferase, EC 2.7.1.31
   ATP + Glycerate <-> ADP + H+ + 3-Phosphoglycerate  (cytosol)
   Genes: 1590_._309_._peg_._335

6. 3-Phospho-D-glycerate:NAD+ 2-oxidoreductase, EC 1.1.1.95
   NAD + 3-Phosphoglycerate <-> NADH + H+ + 3-Phosphonooxypyruvate  (cytosol)
   Genes: 1590_._309_._peg_._168 or 1590_._309_._peg_._94

7. 3-Phosphoserine:2-oxoglutarate aminotransferase, EC 2.6.1.52
   2-Oxoglutarate + phosphoserine <-> L-Glutamate + 3-Phosphonooxypyruvate  (cytosol)
   Genes: 1590_._309_._peg_._169

8. D-Glycerate:NADP+ 2-oxidoreductase, EC 1.1.1.79, 1.1.1.81
   NADP + Glycerate <-> NADPH + H+ + Hydroxypyruvate  (cytosol)
   Genes: 1590_._309_._peg_._1765 or 1590_._309_._peg_._1765

9. D-Glycerate:NAD+ 2-oxidoreductase, EC 1.1.1.26, 1.1.1.29, 1.1.1.81
   NAD + Glycerate <-> NADH + H+ + Hydroxypyruvate  (cytosol)
   Genes: 1590_._309_._peg_._1765 or 1590_._309_._peg_._1765 or 1590_._309_._peg_._1765

10. ATP:L-homoserine O-phosphotransferase, EC 2.7.1.39
   ATP + L-Homoserine <-> ADP + H+ + O-Phospho-L-homoserine  (cytosol)
   Genes: 1590_._309_._peg_._1100 or 1590_._309_._peg_._1101

11. O-phospho-L-homoserine phosphate-lyase (adding water;L-threonine-forming), EC 4.2.3.1, 4.2.99.2
   H2O + O-Phospho-L-homoserine -> Phosphate + L-Threonine  (cytosol)
   Genes: 1590_._309_._peg_._459

12. rxn12191, EC 1.1.1.-, 1.1.1.1
   NADP + Choline <-> NADPH + H+ + Betaine aldehyde  (cytosol)
   Genes: 1590_._309_._peg_._1382 or 1590_._309_._peg_._2429 or 1590_._309_._peg_._2646 or 1590_._309_._peg_._3031 or 1590_._309_._peg_._3032 or 1590_._309_._peg_._801

13. choline dehydrogenase, EC 1.1.1.1
   NAD + Choline <-> NADH + H+ + Betaine aldehyde  (cytosol)
   Genes: 1590_._309_._peg_._1382 or 1590_._309_._peg_._2429 or 1590_._309_._peg_._2646 or 1590_._309_._peg_._3031 or 1590_._309_._peg_._3032 or 1590_._309_._peg_._801

14. L-cystathionine cysteine-lyase (deaminating; 2-oxobutanoate-forming), EC 4.4.1.1
   H2O + Cystathionine -> NH3 + L-Cysteine + 2-Oxobutyrate  (cytosol)
   Genes: 1590_._309_._peg_._44

15. L-serine hydro-lyase (adding hydrogen sulfide, L-cysteine-forming), EC 4.2.1.22
   L-Serine + H+ + H2S <-> H2O + L-Cysteine  (cytosol)
   Genes: 1590_._309_._peg_._45

16. D-serine ammonia-lyase, EC 4.3.1.18
   D-Serine -> NH3 + Pyruvate  (cytosol)
   Genes: 1590_._309_._peg_._82

17. S-Adenosyl-L-methionine:glycine N-methyltransferase, EC 2.1.1.156, 2.1.1.162, 2.1.1.20
   S-Adenosyl-homocysteine + H+ + Sarcosine -> S-Adenosyl-L-methionine + Glycine  (cytosol)

18. 5,10-Methylenetetrahydrofolate:glycine hydroxymethyltransferase, EC 2.1.2.1
   H2O + Glycine + 5-10-Methylenetetrahydrofolate <-> L-Serine + Tetrahydrofolate  (cytosol)
   Genes: 1590_._309_._peg_._2120

19. L-serine ammonia-lyase, EC 4.2.1.13, 4.3.1.17, 4.3.1.19
   L-Serine -> NH3 + Pyruvate  (cytosol)
   Genes: 1590_._309_._peg_._2317 and 1590_._309_._peg_._2318

20. L-serine hydro-lyase [adding 1-C-(indol-3-yl)glycerol 3-phosphate; L-tryptophan and glyceraldehyde-3-phosphate-forming], EC 4.2.1.20
   L-Serine + Indoleglycerol phosphate -> H2O + L-Tryptophan + Glyceraldehyde3-phosphate  (cytosol)
   Genes: 1590_._309_._peg_._3037 and 1590_._309_._peg_._3038

21. S-aminomethyldihydrolipoylprotein:(6S)-tetrahydrofolate aminomethyltransferase (ammonia-forming), EC 2.1.2.10
   Tetrahydrofolate + S-Aminomethyldihydrolipoylprotein -> NH3 + 5-10-Methylenetetrahydrofolate + Dihydrolipolprotein  (cytosol)
   Genes: 1590_._309_._peg_._425